Lysine metabolism in Staphylococcus aureus M1248
Subsystem of AGORA2 Staphylococcus aureus M1248, a genome-scale metabolic model of Staphylococcus aureus M1248, version 2.01. It holds 8 reactions and 8 genes.

- L-Aspartate 4-semialdehyde + Pyruvate <-> 4-hydroxy-tetrahydrodipicolinate + Water + proton in the cytosol. 4-hydroxy-tetrahydrodipicolinate synthase, encoded by 1158479.3.1272.peg.
- 4-hydroxy-tetrahydrodipicolinate + proton + Nicotinamide adenine dinucleotide - reduced <-> Water + Nicotinamide adenine dinucleotide + 2,3,4,5-Tetrahydrodipicolinate in the cytosol. 4-hydroxy-tetrahydrodipicolinate reductase, encoded by 1158479.3.1273.peg.
- L-glutamate + Water + proton + 2,3,4,5-Tetrahydrodipicolinate -> LL-2,6-Diaminoheptanedioate + 2-Oxoglutarate in the cytosol. L,L-diaminopimelate aminotransferase (irreversible), encoded by 1158479.3.1274.peg.
- LL-2,6-Diaminoheptanedioate <-> meso-2,6-Diaminoheptanedioate in the cytosol. diaminopimelate epimerase (EC 5.1.1.7), encoded by U7C_RS10435.
- meso-2,6-Diaminoheptanedioate + proton -> Carbon dioxide + L-lysine in the cytosol. diaminopimelate decarboxylase (EC 4.1.1.20), encoded by 1158479.3.1563_21.peg.
- proton + L-lysine -> 1,5-Diaminopentane + Carbon dioxide in the cytosol. lysine decarboxylase (EC 4.1.1.18), encoded by U7C_RS06060.
- 2-Oxoglutarate + N6-Acetyl-LL-2,6-diaminoheptanedioate <-> N Acetyl L 2 amino 6 oxopimelate + L-glutamate in the cytosol. Acetyl-L,L-diaminopimelate aminotransferase (EC 2.6.1.-), encoded by 1158479.3.1275.peg.
- Water + N6-Acetyl-LL-2,6-diaminoheptanedioate -> LL-2,6-Diaminoheptanedioate + Acetate in the cytosol. N-acetyl-L,L-diaminopimelate deacetylase irreversible, encoded by 1158479.3.1276_18.peg.

Genes: 1158479.3.1274.peg, 1158479.3.1273.peg, 1158479.3.1272.peg, 1158479.3.1275.peg, 1158479.3.1276_18.peg, 1158479.3.1563_21.peg, U7C_RS10435, U7C_RS06060